# 2-Acyl-sn-glycero-3-phosphoethanolamine (N-C12:0) metabolism (SMP0684044)

Organism: Alicycliphilus denitrificans
Category: Metabolite Pathway / Metabolic
Propagated by homology from SMP0653513

## Summary
The metabolism of 1-Acyl-sn-glycero-3-phosphoethanolamine compounds represents a tightly coordinated sequence of biosynthetic and degradative processes that connect lipid metabolism with central carbon pathways such as glycolysis. The pathway typically begins with the formation of glycerol 3-phosphate, generated through the NADPH-dependent reduction of dihydroxyacetone phosphate (DHAP) by glycerol-3-phosphate dehydrogenase, linking the lipid pathway to glycolytic intermediates. This glycerol 3-phosphate then serves as a foundational scaffold for phospholipid biosynthesis. In the first acylation step, glycerol-3-phosphate acyltransferase transfers an acyl group from a corresponding acyl-CoA (such as lauroyl-, myristoyl-, or palmitoyl-CoA) to the sn-1 position, producing a lysophosphatidic acid (LysoPA) species. A second acyl chain, typically unsaturated, is added at the sn-2 position by 1-acylglycerol-3-phosphate O-acyltransferase, forming a fully acylated phosphatidic acid (PA). This PA is then activated by CDP-diglyceride synthetase using cytidine triphosphate (CTP) to yield CDP-diacylglycerol (CDP-DG), a key intermediate in the biosynthesis of phospholipids. Through the action of phosphatidylserine synthase, L-serine is incorporated to form phosphatidylserine (PS), which is subsequently decarboxylated by phosphatidylserine decarboxylase to produce phosphatidylethanolamine (PE). This PE can then undergo N-acylation of its ethanolamine headgroup, catalyzed by phospholipase A1, which transfers an additional acyl group (often saturated) from an acyl-CoA to form 1-Acyl-sn-glycero-3-phosphoethanolamine (N-acyl-PE). At this point, the N-acyl-PE molecule may function as a membrane-associated signaling or structural lipid. However, it can also be routed back into central metabolism. Glycerophosphoryl diester phosphodiesterase hydrolyzes the compound to yield 1-acyl-sn-glycerol 3-phosphate, ethanolamine, and a proton. The liberated ethanolamine is further catabolized by ethanolamine ammonia-lyase, which converts it into acetaldehyde and ammonia. Acetaldehyde is then oxidized by acetaldehyde dehydrogenase in the presence of NAD⁺ and Coenzyme A to form acetyl-CoA, a core metabolic intermediate that feeds directly into the TCA cycle or glycolysis via the acetyl-CoA.